# Alanine, aspartate and glutamate metabolism - Acinetobacter sp. C32I
KEGG pathway accx00250
Organism: Acinetobacter sp. C32I
Derived from the reference map by orthology, which does not show that the pathway is active here.
Only part of this genome's gene assignments is listed here.
Class: Metabolism > Amino acid metabolism

[Reactions]
  L-Glutamate <=> Ammonia + 2-Oxoglutarate. L-Glutamate + NADP+ + H2O <=> 2-Oxoglutarate + Ammonia + NADPH + H+ (R00248, EC 1.4.1.13, 1.4.1.4). Catalysed by glutamate dehydrogenase (NADP+): gdhA (NDN13_19675); glutamate synthase (NADPH) large chain: gltB (NDN13_12920).
  L-Glutamine + 2-Oxoglutarate => L-Glutamate. 2 L-Glutamate + NADP+ <=> L-Glutamine + 2-Oxoglutarate + NADPH + H+ (R00114, EC 1.4.1.13). Catalysed by glutamate synthase (NADPH) large chain: gltB.
  L-Glutamine => Ammonia + L-Glutamate. L-Glutamine + H2O <=> L-Glutamate + Ammonia (R00256, EC 6.3.5.5). Catalysed by carbamoyl-phosphate synthase small subunit: carA (NDN13_18880).
  L-Glutamine => Carbamoyl phosphate. 2 ATP + L-Glutamine + HCO3- + H2O <=> 2 ADP + Orthophosphate + L-Glutamate + Carbamoyl phosphate (R00575, EC 6.3.5.5). Catalysed by carbamoyl-phosphate synthase small subunit: carA.
  L-Glutamine => 5-Phosphoribosylamine. 5-Phosphoribosylamine + Diphosphate + L-Glutamate <=> L-Glutamine + 5-Phospho-alpha-D-ribose 1-diphosphate + H2O (R01072, EC 2.4.2.14). Catalysed by amidophosphoribosyltransferase: purF (NDN13_02460).
  (S)-1-Pyrroline-5-carboxylate <=> L-Glutamate. (S)-1-Pyrroline-5-carboxylate + NAD+ + 2 H2O <=> L-Glutamate + NADH + H+ (R00707, EC 1.2.1.88). Catalysed by RHH-type transcriptional regulator, proline utilization regulon repressor / proline dehydrogenase / delta 1-pyrroline-5-carboxylate dehydrogenase: putA (NDN13_03000).
  (S)-1-Pyrroline-5-carboxylate <=> L-Glutamate. (S)-1-Pyrroline-5-carboxylate + NADP+ + 2 H2O <=> L-Glutamate + NADPH + H+ (R00708, EC 1.2.1.88). Catalysed by RHH-type transcriptional regulator, proline utilization regulon repressor / proline dehydrogenase / delta 1-pyrroline-5-carboxylate dehydrogenase: putA.
  L-Aspartate => N-(L-Arginino)succinate. ATP + L-Citrulline + L-Aspartate <=> AMP + Diphosphate + N-(L-Arginino)succinate (R01954, EC 6.3.4.5). Catalysed by argininosuccinate synthase: argG (NDN13_01505).
